Metabolic pathways - Paenibacillus lentus (part 7 of 7)
KEGG pathway plen01100
Organism: Paenibacillus lentus (Prokaryotes > Bacteria > Bacilli > Paenibacillus)
Genes are placed on KEGG's reference pathway by orthology. The organism may not use every step.

Further reactions:
- 5-Dehydro-4-deoxy-D-glucuronate <=> (4S)-4,6-Dihydroxy-2,5-dioxohexanoate (R04383, EC 5.3.1.17). Catalysed by 4-deoxy-L-threo-5-hexosulose-uronate ketol-isomerase: EIM92_12040.
- CDP-diacylglycerol <=> Phosphatidylglycerophosphate. CDP-diacylglycerol + sn-Glycerol 3-phosphate <=> CMP + Phosphatidylglycerophosphate (R01801, EC 2.7.8.5). Catalysed by CDP-diacylglycerol---glycerol-3-phosphate 3-phosphatidyltransferase: pgsA (EIM92_17485).
- Cardiolipin <=> Phosphatidylglycerol. 2 Phosphatidylglycerol <=> Cardiolipin + Glycerol (R07390, EC 2.7.8.-). Catalysed by cardiolipin synthase A/B: cls (EIM92_06200), cls (EIM92_09500).
- D-Glucose 6-phosphate <=> D-Glucose. ATP + D-Glucose <=> ADP + D-Glucose 6-phosphate (R00299, EC 2.7.1.2). Catalysed by glucokinase: EIM92_03795, EIM92_12840.
- D-Glucose 6-phosphate <=> D-Fructose 6-phosphate (R00771, EC 5.3.1.9). Catalysed by glucose-6-phosphate isomerase: EIM92_20700.
- Lactosylceramide <=> Glucosylceramide. Lactosylceramide + H2O <=> Glucosylceramide + D-Galactose (R03355, EC 3.2.1.23). Catalysed by beta-galactosidase: EIM92_03045, EIM92_09310, EIM92_16635, EIM92_21335, EIM92_21520.
- Glutathione disulfide <=> Glutathione. Hydrogen peroxide + 2 Glutathione <=> Glutathione disulfide + 2 H2O (R00274, EC 1.11.1.9). Catalysed by glutathione peroxidase: EIM92_02945, EIM92_10035, EIM92_21560.
- 4-Hydroxy-2-oxoglutarate <=> Glyoxylate. 4-Hydroxy-2-oxoglutarate <=> Pyruvate + Glyoxylate (R00470, EC 4.1.3.42). Catalysed by 2-dehydro-3-deoxyphosphogluconate aldolase / (4S)-4-hydroxy-2-oxoglutarate aldolase: EIM92_10955, EIM92_17015.
- L-Asparagine <=> L-Aspartate. ATP + L-Aspartate + Ammonia <=> AMP + Diphosphate + L-Asparagine (R00483, EC 6.3.1.1). Catalysed by aspartate--ammonia ligase: EIM92_11155.
- ITP <=> IMP. ITP + H2O <=> IMP + Diphosphate (R00720, EC 3.6.1.66). Catalysed by XTP/dITP diphosphohydrolase: EIM92_20945.
- ITP <=> IDP. ATP + IDP <=> ADP + ITP (R00722, EC 2.7.4.6). Catalysed by nucleoside-diphosphate kinase: EIM92_14245.
- Ethanol <=> Acetaldehyde. Ethanol + NAD+ <=> Acetaldehyde + NADH + H+ (R00754, EC 1.1.1.1). Catalysed by acetaldehyde dehydrogenase / alcohol dehydrogenase: EIM92_13435.
- D-Ribose <=> D-Ribose 5-phosphate. ATP + D-Ribose <=> ADP + D-Ribose 5-phosphate (R01051, EC 2.7.1.15). Catalysed by ribokinase: rbsK (EIM92_05120), rbsK (EIM92_19320).
- ADP-ribose <=> D-Ribose 5-phosphate. ADP-ribose + H2O <=> AMP + D-Ribose 5-phosphate (R01054, EC 3.6.1.13, 3.6.1.-). Catalysed by ADP-ribose diphosphatase: EIM92_02070, EIM92_13760.
- Butanal <=> Butanoyl-CoA. Butanal + CoA + NAD+ <=> Butanoyl-CoA + NADH + H+ (R01172, EC 1.2.1.10). Catalysed by acetaldehyde dehydrogenase / alcohol dehydrogenase: EIM92_13435.
- O-Acetyl-L-homoserine <=> L-Homocysteine. O-Acetyl-L-homoserine + Hydrogen sulfide <=> L-Homocysteine + Acetate (R01287, EC 2.5.1.49). Catalysed by O-acetylhomoserine (thiol)-lyase: EIM92_08005.
- 2-Oxosuccinamate <=> Oxaloacetate. 2-Oxosuccinamate + H2O <=> Oxaloacetate + Ammonia (R00348, EC 3.5.1.3). Catalysed by omega-amidase: EIM92_14650.
- Acyl-[acyl-carrier protein] <=> trans-2,3-Dehydroacyl-[acyl-carrier protein]. Acyl-[acyl-carrier protein] + NADP+ <=> trans-2,3-Dehydroacyl-[acyl-carrier protein] + NADPH + H+ (R01404, EC 1.3.1.10). Catalysed by enoyl-[acyl-carrier protein] reductase I: fabI.
- 5-Methylcytosine <=> Thymine. 5-Methylcytosine + H2O <=> Thymine + Ammonia (R01411, EC 3.5.4.1). Catalysed by cytosine/creatinine deaminase: EIM92_03360.
- 1,4-beta-D-Xylan <=> D-Xylose. D-Xylose + 1,4-beta-D-Xylan <=> 1,4-beta-D-Xylan + H2O (R01433, EC 3.2.1.37). Catalysed by xylan 1,4-beta-xylosidase: EIM92_02820, EIM92_16340.
- D-Xylose <=> D-Xylonolactone. D-Xylose + NAD+ <=> D-Xylonolactone + NADH + H+ (R01429, EC 1.1.1.121, 1.1.1.175). Catalysed by D-xylose 1-dehydrogenase (NADP+, D-xylono-1,5-lactone-forming): EIM92_05870.
- D-Xylose <=> D-Xylonolactone. D-Xylose + NADP+ <=> D-Xylonolactone + NADPH + H+ (R01430, EC 1.1.1.179). Catalysed by D-xylose 1-dehydrogenase (NADP+, D-xylono-1,5-lactone-forming): EIM92_05870.
- D-Xylose <=> D-Xylulose (R01432, EC 5.3.1.5). Catalysed by xylose isomerase: xylA.
- Cob(I)alamin <=> Cobamide coenzyme. ATP + Cob(I)alamin <=> Triphosphate + Cobamide coenzyme (R01492, EC 2.5.1.17). Catalysed by cob(I)alamin adenosyltransferase: EIM92_20175.
- Deoxycytidine <=> dCMP. dCMP + H2O <=> Deoxycytidine + Orthophosphate (R01664, EC 3.1.3.5, 3.1.3.89). Catalysed by 5'-nucleotidase: EIM92_05085, EIM92_19885; 5'-deoxynucleotidase: EIM92_19535.
- (R)-S-Lactoylglutathione <=> (R)-Lactate. (R)-S-Lactoylglutathione + H2O <=> Glutathione + (R)-Lactate (R01736, EC 3.1.2.6). Catalysed by hydroxyacylglutathione hydrolase: EIM92_08245.
- 2-Keto-D-gluconic acid <=> D-Gluconic acid. D-Gluconic acid + NADP+ <=> 2-Keto-D-gluconic acid + NADPH + H+ (R01739, EC 1.1.1.215). Catalysed by glyoxylate/hydroxypyruvate/2-ketogluconate reductase: EIM92_20560.
- O-Acetyl-L-homoserine <=> L-Homoserine. Acetyl-CoA + L-Homoserine <=> CoA + O-Acetyl-L-homoserine (R01776, EC 2.3.1.31). Catalysed by homoserine O-succinyltransferase/O-acetyltransferase: metA.
- O-Acetyl-L-homoserine <=> L-Homocysteine. O-Acetyl-L-homoserine + Thiosulfate + Thioredoxin + H+ <=> L-Homocysteine + Sulfite + Thioredoxin disulfide + Acetate (R02026). Catalysed by cystathionine gamma-synthase: EIM92_20130; O-acetylhomoserine (thiol)-lyase: EIM92_08005.
- Imidazole-4-acetaldehyde <=> Imidazole-4-acetate. Imidazole-4-acetaldehyde + NAD+ + H2O <=> Imidazole-4-acetate + NADH + H+ (R04065, EC 1.2.1.3). Catalysed by aldehyde dehydrogenase (NAD+): EIM92_16485.
- D-Mannitol 1-phosphate <=> D-Fructose 6-phosphate. D-Mannitol 1-phosphate + NAD+ <=> D-Fructose 6-phosphate + NADH + H+ (R00758, EC 1.1.1.17). Catalysed by mannitol-1-phosphate 5-dehydrogenase: EIM92_16855.
- (S)-Lactaldehyde <=> Methylglyoxal. (S)-Lactaldehyde + NAD+ <=> Methylglyoxal + NADH + H+ (R10715, EC 1.1.1.6). Catalysed by glycerol dehydrogenase: EIM92_11330.
- Nicotinamide-beta-riboside <=> Nicotinamide. Nicotinamide-beta-riboside + Orthophosphate <=> Nicotinamide + alpha-D-Ribose 1-phosphate (R02294, EC 2.4.2.1). Catalysed by purine-nucleoside phosphorylase: EIM92_13815; purine-nucleoside phosphorylase: deoD.
- Nicotinamide-beta-riboside <=> Nicotinamide D-ribonucleotide. Nicotinamide D-ribonucleotide + H2O <=> Nicotinamide-beta-riboside + Orthophosphate (R02323, EC 3.1.3.5). Catalysed by 5'-nucleotidase: EIM92_05085, EIM92_19885.
- Nicotinamide D-ribonucleotide <=> NAD+. ATP + Nicotinamide D-ribonucleotide <=> Diphosphate + NAD+ (R00137, EC 2.7.7.18). Catalysed by nicotinate-nucleotide adenylyltransferase: EIM92_11870.
- L-Rhamnose <=> L-Rhamnulose (R02437, EC 5.3.1.14). Catalysed by L-rhamnose isomerase: rhaA (EIM92_17135); L-rhamnose isomerase / sugar isomerase: rhaI (EIM92_15935).
- L-Rhamnulose <=> L-Rhamnulose 1-phosphate. ATP + L-Rhamnulose <=> ADP + L-Rhamnulose 1-phosphate (R03014, EC 2.7.1.5). Catalysed by rhamnulokinase: rhaB.
- L-Rhamnulose 1-phosphate <=> Glycerone phosphate. L-Rhamnulose 1-phosphate <=> Glycerone phosphate + (S)-Lactaldehyde (R02263, EC 4.1.2.19). Catalysed by rhamnulose-1-phosphate aldolase: rhaD.
- Deoxycytidine <=> Deoxyuridine. Deoxycytidine + H2O <=> Deoxyuridine + Ammonia (R02485, EC 3.5.4.5). Catalysed by cytidine deaminase: EIM92_05075, EIM92_12340.
- Deoxyuridine <=> dUMP. ATP + Deoxyuridine <=> ADP + dUMP (R02099, EC 2.7.1.21). Catalysed by thymidine kinase: EIM92_23295.
- Deoxyuridine <=> dUMP. dUMP + H2O <=> Deoxyuridine + Orthophosphate (R02102, EC 3.1.3.5, 3.1.3.89). Catalysed by 5'-nucleotidase: EIM92_05085, EIM92_19885; 5'-deoxynucleotidase: EIM92_19535.
- Deoxyuridine <=> Uracil. Deoxyuridine + Orthophosphate <=> Uracil + 2-Deoxy-D-ribose 1-phosphate (R02484, EC 2.4.2.2, 2.4.2.1). Catalysed by pyrimidine-nucleoside phosphorylase: EIM92_05065, EIM92_07885; purine-nucleoside phosphorylase: EIM92_13815; purine-nucleoside phosphorylase: deoD.
- (R)-S-Lactoylglutathione <=> Methylglyoxal. (R)-S-Lactoylglutathione <=> Glutathione + Methylglyoxal (R02530, EC 4.4.1.5). Catalysed by lactoylglutathione lyase: EIM92_20390.
- Mannitol <=> D-Mannitol 1-phosphate. Protein N(pi)-phospho-L-histidine + Mannitol <=> Protein histidine + D-Mannitol 1-phosphate (R02704, EC 2.7.1.197). Catalysed by mannitol PTS system EIIA component: EIM92_16850; mannitol PTS system EIICBA or EIICB component: EIM92_16840.
- beta-D-Fructose 6-phosphate <=> alpha-D-Glucose 6-phosphate. alpha-D-Glucose 6-phosphate <=> beta-D-Fructose 6-phosphate (R02740, EC 5.3.1.9). Catalysed by glucose-6-phosphate isomerase: EIM92_20700.
- 2-Deoxy-D-ribose 1-phosphate <=> 2-Deoxy-D-ribose 5-phosphate (R02749, EC 5.4.2.7). Catalysed by phosphopentomutase: deoB.
- 2-Deoxy-D-ribose 5-phosphate <=> D-Glyceraldehyde 3-phosphate. 2-Deoxy-D-ribose 5-phosphate <=> D-Glyceraldehyde 3-phosphate + Acetaldehyde (R01066, EC 4.1.2.4). Catalysed by deoxyribose-phosphate aldolase: deoC (EIM92_05080), deoC (EIM92_07870).
- 2-Deoxy-D-ribose 5-phosphate <=> Deoxyribose. 2-Deoxy-D-ribose 5-phosphate + ADP <=> Deoxyribose + ATP (R02750, EC 2.7.1.15). Catalysed by ribokinase: rbsK.
- 3-Oxoacyl-[acyl-carrier protein] <=> (3R)-3-Hydroxyacyl-[acyl-carrier protein]. (3R)-3-Hydroxyacyl-[acyl-carrier protein] + NADP+ <=> 3-Oxoacyl-[acyl-carrier protein] + NADPH + H+ (R02767, EC 1.1.1.100). Catalysed by 3-oxoacyl-[acyl-carrier protein] reductase: EIM92_05795, EIM92_08780, EIM92_16050, EIM92_17510, fabG.
- (3R)-3-Hydroxyacyl-[acyl-carrier protein] <=> trans-2,3-Dehydroacyl-[acyl-carrier protein]. (3R)-3-Hydroxyacyl-[acyl-carrier protein] <=> trans-2,3-Dehydroacyl-[acyl-carrier protein] + H2O (R10208, EC 4.2.1.59). Catalysed by 3-hydroxyacyl-[acyl-carrier-protein] dehydratase: fabZ.
- UDP-N-acetylmuramoyl-L-alanine <=> UDP-N-acetylmuramoyl-L-alanyl-D-glutamate. ATP + UDP-N-acetylmuramoyl-L-alanine + D-Glutamate <=> ADP + Orthophosphate + UDP-N-acetylmuramoyl-L-alanyl-D-glutamate (R02783, EC 6.3.2.9). Catalysed by UDP-N-acetylmuramoylalanine--D-glutamate ligase: EIM92_12580.
- UDP-N-acetylmuramoyl-L-alanyl-gamma-D-glutamyl-L-lysine <=> UDPMurNAc(oyl-L-Ala-D-gamma-Glu-L-Lys-D-Ala-D-Ala). ATP + UDP-N-acetylmuramoyl-L-alanyl-gamma-D-glutamyl-L-lysine + D-Alanyl-D-alanine <=> ADP + Orthophosphate + UDPMurNAc(oyl-L-Ala-D-gamma-Glu-L-Lys-D-Ala-D-Ala) (R04573, EC 6.3.2.10). Catalysed by UDP-N-acetylmuramoyl-tripeptide--D-alanyl-D-alanine ligase: EIM92_12570.
- UDPMurNAc(oyl-L-Ala-D-gamma-Glu-L-Lys-D-Ala-D-Ala) <=> MurAc(oyl-L-Ala-D-gamma-Glu-L-Lys-D-Ala-D-Ala)-diphospho-undecaprenol. UDPMurNAc(oyl-L-Ala-D-gamma-Glu-L-Lys-D-Ala-D-Ala) + di-trans,poly-cis-Undecaprenyl phosphate <=> UMP + MurAc(oyl-L-Ala-D-gamma-Glu-L-Lys-D-Ala-D-Ala)-diphospho-undecaprenol (R05629, EC 2.7.8.13). Catalysed by phospho-N-acetylmuramoyl-pentapeptide-transferase: EIM92_12575.
- MurAc(oyl-L-Ala-D-gamma-Glu-L-Lys-D-Ala-D-Ala)-diphospho-undecaprenol <=> Undecaprenyl-diphospho-N-acetylmuramoyl-(N-acetylglucosamine)-L-alanyl-gamma-D-glutamyl-L-lysyl-D-alanyl-D-alanine. MurAc(oyl-L-Ala-D-gamma-Glu-L-Lys-D-Ala-D-Ala)-diphospho-undecaprenol + UDP-N-acetyl-alpha-D-glucosamine <=> Undecaprenyl-diphospho-N-acetylmuramoyl-(N-acetylglucosamine)-L-alanyl-gamma-D-glutamyl-L-lysyl-D-alanyl-D-alanine + UDP (R05662, EC 2.4.1.227). Catalysed by UDP-N-acetylglucosamine--N-acetylmuramyl-(pentapeptide) pyrophosphoryl-undecaprenol N-acetylglucosamine transferase: murG.
- XTP <=> Xanthosine 5'-phosphate. XTP + H2O <=> Xanthosine 5'-phosphate + Diphosphate (R02720, EC 3.6.1.66). Catalysed by XTP/dITP diphosphohydrolase: EIM92_20945.
- Pantetheine <=> Pantetheine 4'-phosphate. ATP + Pantetheine <=> ADP + Pantetheine 4'-phosphate (R02971, EC 2.7.1.33). Catalysed by type III pantothenate kinase: EIM92_04350.
- 3-Mercaptolactate <=> Mercaptopyruvate. 3-Mercaptolactate + NAD+ <=> Mercaptopyruvate + NADH + H+ (R03104, EC 1.1.1.27). Catalysed by L-lactate dehydrogenase: EIM92_15730.
- UDP-N-acetylmuramoyl-L-alanine <=> UDP-N-acetylmuramate. ATP + UDP-N-acetylmuramate + L-Alanine <=> ADP + Orthophosphate + UDP-N-acetylmuramoyl-L-alanine (R03193, EC 6.3.2.8). Catalysed by UDP-N-acetylmuramate--alanine ligase: EIM92_10180.
- O-Acetyl-L-homoserine <=> L-Cystathionine. O-Acetyl-L-homoserine + L-Cysteine <=> L-Cystathionine + Acetate (R03217, EC 2.5.1.48). Catalysed by cystathionine gamma-synthase: EIM92_20130.
- 4-Trimethylammoniobutanal <=> 4-Trimethylammoniobutanoate. 4-Trimethylammoniobutanal + NAD+ + H2O <=> 4-Trimethylammoniobutanoate + NADH + H+ (R03283, EC 1.2.1.3). Catalysed by aldehyde dehydrogenase (NAD+): EIM92_16485.
- 2-Carboxy-2,5-dihydro-5-oxofuran-2-acetate <=> 2-Oxo-2,3-dihydrofuran-5-acetate. 2-Carboxy-2,5-dihydro-5-oxofuran-2-acetate <=> 2-Oxo-2,3-dihydrofuran-5-acetate + CO2 (R03470, EC 4.1.1.44). Catalysed by 4-carboxymuconolactone decarboxylase: EIM92_18780.
- 2',3'-Cyclic AMP <=> 3'-AMP. 2',3'-Cyclic AMP + H2O <=> 3'-AMP (R03537, EC 3.1.4.16). Catalysed by 2',3'-cyclic-nucleotide 2'-phosphodiesterase / 3'-nucleotidase: EIM92_05665; 2',3'-cyclic-nucleotide 2'-phosphodiesterase: EIM92_17460.
- 3'-AMP <=> Adenosine. 3'-AMP + H2O <=> Adenosine + Orthophosphate (R01562, EC 3.1.3.6). Catalysed by 2',3'-cyclic-nucleotide 2'-phosphodiesterase / 3'-nucleotidase: EIM92_05665.
- 2',3'-Cyclic UMP <=> 3'-UMP. 2',3'-Cyclic UMP + H2O <=> 3'-UMP (R03538, EC 3.1.4.16). Catalysed by 2',3'-cyclic-nucleotide 2'-phosphodiesterase / 3'-nucleotidase: EIM92_05665; 2',3'-cyclic-nucleotide 2'-phosphodiesterase: EIM92_17460.
- 3'-UMP <=> Uridine. 3'-UMP + H2O <=> Uridine + Orthophosphate (R01877, EC 3.1.3.6). Catalysed by 2',3'-cyclic-nucleotide 2'-phosphodiesterase / 3'-nucleotidase: EIM92_05665.
- Carbamate <=> Carbamoyl phosphate. ATP + Carbamate <=> ADP + Carbamoyl phosphate (R01395, EC 2.7.2.2, 6.3.5.5). Catalysed by carbamate kinase: EIM92_16785; carbamoyl-phosphate synthase large subunit: EIM92_06930, EIM92_12720; carbamoyl-phosphate synthase small subunit: EIM92_12715.
- L-Selenocysteine <=> L-Alanine + Hydrogen selenide. L-Selenocysteine + Reduced acceptor <=> Hydrogen selenide + L-Alanine + Acceptor (R03599, EC 4.4.1.16). Catalysed by cysteine desulfurase / selenocysteine lyase: EIM92_19915.
- Glutaminyl-tRNA <=> L-Glutamine. ATP + L-Glutamine + tRNA(Gln) <=> AMP + Diphosphate + Glutaminyl-tRNA (R03652, EC 6.1.1.18). Catalysed by glutaminyl-tRNA synthetase: EIM92_06170.
- Phylloquinone <=> Phylloquinol. Phylloquinone + NADH + H+ <=> Phylloquinol + NAD+ (R03816, EC 1.6.5.2). Catalysed by NAD(P)H dehydrogenase (quinone): EIM92_05340; NAD(P)H dehydrogenase (quinone): EIM92_05245.
- Glutaminyl-tRNA <=> L-Glutamyl-tRNA(Gln). Glutaminyl-tRNA + L-Glutamate + Orthophosphate + ADP <=> L-Glutamyl-tRNA(Gln) + L-Glutamine + ATP + H2O (R03905, EC 6.3.5.7). Catalysed by aspartyl-tRNA(Asn)/glutamyl-tRNA(Gln) amidotransferase subunit A: gatA (EIM92_08295); aspartyl-tRNA(Asn)/glutamyl-tRNA(Gln) amidotransferase subunit B: gatB (EIM92_08300); aspartyl-tRNA(Asn)/glutamyl-tRNA(Gln) amidotransferase subunit C: gatC (EIM92_08290).
- L-Glutamyl-tRNA(Gln) <=> L-Glutamate. ATP + L-Glutamate + tRNA(Gln) <=> AMP + Diphosphate + L-Glutamyl-tRNA(Gln) (R03651, EC 6.1.1.24). Catalysed by nondiscriminating glutamyl-tRNA synthetase: EIM92_07135.
- 2',3'-Cyclic CMP <=> 3'-CMP. 2',3'-Cyclic CMP + H2O <=> 3'-CMP (R03929, EC 3.1.4.16). Catalysed by 2',3'-cyclic-nucleotide 2'-phosphodiesterase / 3'-nucleotidase: EIM92_05665; 2',3'-cyclic-nucleotide 2'-phosphodiesterase: EIM92_17460.
- 3'-CMP <=> Cytidine. 3'-CMP + H2O <=> Cytidine + Orthophosphate (R02370, EC 3.1.3.6). Catalysed by 2',3'-cyclic-nucleotide 2'-phosphodiesterase / 3'-nucleotidase: EIM92_05665.
- alpha-D-Galactosyl-(1->4)-beta-D-galactosyl-(1->4)-beta-D-glucosyl-(1<->1)-ceramide <=> Lactosylceramide. alpha-D-Galactosyl-(1->4)-beta-D-galactosyl-(1->4)-beta-D-glucosyl-(1<->1)-ceramide + H2O <=> D-Galactose + Lactosylceramide (R03618, EC 3.2.1.22). Catalysed by alpha-galactosidase: EIM92_02805; alpha-galactosidase: EIM92_05405, EIM92_18270.
- 2-Methylbut-2-enoyl-CoA <=> (S)-2-Methylbutanoyl-CoA. (S)-2-Methylbutanoyl-CoA + Acceptor <=> 2-Methylbut-2-enoyl-CoA + Reduced acceptor (R03172, EC 1.3.8.7). Catalysed by acyl-CoA dehydrogenase: EIM92_15915.
- 5-Hydroxyindoleacetaldehyde <=> 5-Hydroxyindoleacetate. 5-Hydroxyindoleacetaldehyde + NAD+ + H2O <=> 5-Hydroxyindoleacetate + H+ + NADH (R04903, EC 1.2.1.3). Catalysed by aldehyde dehydrogenase (NAD+): EIM92_16485.
- L-Selenocysteine <=> L-Selenocystathionine. O-Phosphorylhomoserine + L-Selenocysteine <=> L-Selenocystathionine + Orthophosphate (R04944, EC 2.5.1.48). Catalysed by cystathionine gamma-synthase: EIM92_20130.
- L-Selenocystathionine <=> Selenohomocysteine. L-Selenocystathionine + H2O <=> Selenohomocysteine + Ammonia + Pyruvate (R04941, EC 4.4.1.13). Catalysed by cysteine-S-conjugate beta-lyase: EIM92_20125.
- Selenohomocysteine <=> L-Selenomethionine. Selenohomocysteine + 5-Methyltetrahydropteroyltri-L-glutamate <=> L-Selenomethionine + Tetrahydropteroyltri-L-glutamate (R09365, EC 2.1.1.13, 2.1.1.14). Catalysed by 5-methyltetrahydrofolate--homocysteine methyltransferase: metH; 5-methyltetrahydropteroyltriglutamate--homocysteine methyltransferase: metE; methionine synthase / methylenetetrahydrofolate reductase (NADH): EIM92_13155.
- L-Selenomethionine <=> Selenomethionyl-tRNA(Met). ATP + L-Selenomethionine + tRNA(Met) <=> AMP + Diphosphate + Selenomethionyl-tRNA(Met) (R04773, EC 6.1.1.10). Catalysed by methionyl-tRNA synthetase: metG (EIM92_13480).
- L-Selenocysteine <=> L-Selenocystathionine. O-Succinyl-L-homoserine + L-Selenocysteine <=> L-Selenocystathionine + Succinate (R04946, EC 2.5.1.48). Catalysed by cystathionine gamma-synthase: EIM92_20130.
- 2',3'-Cyclic GMP <=> Guanosine 3'-phosphate. 2',3'-Cyclic GMP + H2O <=> Guanosine 3'-phosphate (R05135, EC 3.1.4.16). Catalysed by 2',3'-cyclic-nucleotide 2'-phosphodiesterase / 3'-nucleotidase: EIM92_05665; 2',3'-cyclic-nucleotide 2'-phosphodiesterase: EIM92_17460.
- Guanosine 3'-phosphate <=> Guanosine. Guanosine 3'-phosphate + H2O <=> Guanosine + Orthophosphate (R02148, EC 3.1.3.6). Catalysed by 2',3'-cyclic-nucleotide 2'-phosphodiesterase / 3'-nucleotidase: EIM92_05665.
- trans-3-Chloroacrylic acid <=> trans-3-Chloroallyl aldehyde. trans-3-Chloroallyl aldehyde + H2O <=> trans-3-Chloroacrylic acid + 2 H+ (R05237, EC 1.2.1.3). Catalysed by aldehyde dehydrogenase (NAD+): EIM92_16485.
- trans-3-Chloroallyl aldehyde <=> trans-3-Chloro-2-propene-1-ol. trans-3-Chloro-2-propene-1-ol + NAD+ <=> trans-3-Chloroallyl aldehyde + NADH + H+ (R05233, EC 1.1.1.1). Catalysed by acetaldehyde dehydrogenase / alcohol dehydrogenase: EIM92_13435.
- cis-3-Chloroacrylic acid <=> cis-3-Chloroallyl aldehyde. cis-3-Chloroallyl aldehyde + H2O <=> cis-3-Chloroacrylic acid + 2 H+ (R05238, EC 1.2.1.3). Catalysed by aldehyde dehydrogenase (NAD+): EIM92_16485.
- cis-3-Chloroallyl aldehyde <=> cis-3-Chloro-2-propene-1-ol. cis-3-Chloro-2-propene-1-ol + NAD+ <=> cis-3-Chloroallyl aldehyde + NADH + H+ (R05234, EC 1.1.1.1). Catalysed by acetaldehyde dehydrogenase / alcohol dehydrogenase: EIM92_13435.
- Chloroacetic acid <=> Chloroacetaldehyde. Chloroacetaldehyde + NAD+ + H2O <=> Chloroacetic acid + NADH + H+ (R05286, EC 1.2.1.3). Catalysed by aldehyde dehydrogenase (NAD+): EIM92_16485.
- 4-Chlorocatechol <=> 5-Chloro-2-hydroxymuconic semialdehyde. 4-Chlorocatechol + Oxygen <=> 5-Chloro-2-hydroxymuconic semialdehyde (R05406, EC 1.13.11.2). Catalysed by catechol 2,3-dioxygenase: EIM92_07740.
- (R)-Lipoate <=> Lipoyl-AMP. ATP + (R)-Lipoate <=> Diphosphate + Lipoyl-AMP (R07770, EC 6.3.1.20). Catalysed by lipoate---protein ligase: EIM92_20645.
- 1D-chiro-Inositol <=> 1-Keto-D-chiro-inositol. 1D-chiro-Inositol + NAD+ <=> 1-Keto-D-chiro-inositol + NADH + H+ (R09951, EC 1.1.1.369). Catalysed by myo-inositol 2-dehydrogenase / D-chiro-inositol 1-dehydrogenase: EIM92_05965.
- scyllo-Inositol <=> 2,4,6/3,5-Pentahydroxycyclohexanone. scyllo-Inositol + NADP+ <=> 2,4,6/3,5-Pentahydroxycyclohexanone + NADPH + H+ (R09954, EC 1.1.1.-). Catalysed by scyllo-inositol 2-dehydrogenase (NADP+): EIM92_16695.
- Linamarin <=> Acetone cyanohydrin. Linamarin + H2O <=> Acetone cyanohydrin + beta-D-Glucose (R10040, EC 3.2.1.21). Catalysed by beta-glucosidase: EIM92_02565, EIM92_03030, EIM92_11750, EIM92_22775, EIM92_22790, EIM92_22795; beta-glucosidase: EIM92_09125.
- Propane-1,2-diol <=> Hydroxyacetone. Propane-1,2-diol + NAD+ <=> Hydroxyacetone + NADH + H+ (R10717, EC 1.1.1.6). Catalysed by glycerol dehydrogenase: EIM92_11330.
- (S)-2-Aminobutanoate <=> 2-Oxobutanoate. (S)-2-Aminobutanoate + 2-Oxoglutarate <=> 2-Oxobutanoate + L-Glutamate (R10991, EC 2.6.1.42). Catalysed by branched-chain amino acid aminotransferase: ilvE, EIM92_14805.
- (S)-2-Aminobutanoate <=> 2-Oxobutanoate. L-Alanine + 2-Oxobutanoate <=> Pyruvate + (S)-2-Aminobutanoate (R10992, EC 2.6.1.44). Catalysed by alanine-glyoxylate transaminase / (R)-3-amino-2-methylpropionate-pyruvate transaminase: EIM92_00870.
- (S)-2-Aminobutanoate <=> gamma-L-Glutamyl-L-2-aminobutyrate. ATP + L-Glutamate + (S)-2-Aminobutanoate <=> ADP + Orthophosphate + gamma-L-Glutamyl-L-2-aminobutyrate (R10993, EC 6.3.2.2). Catalysed by glutamate---cysteine ligase: gshB.
- (R)-Lipoate <=> Enzyme N6-(lipoyl)lysine. ATP + (R)-Lipoate + [Lipoyl-carrier protein]-L-lysine <=> Protein N6-(lipoyl)lysine + AMP + Diphosphate (R11143, EC 6.3.1.20). Catalysed by lipoate---protein ligase: EIM92_20645.
- Isomaltose <=> D-Glucose. Isomaltose + H2O <=> alpha-D-Glucose + D-Glucose (R01718, EC 3.2.1.10). Catalysed by oligo-1,6-glucosidase: EIM92_17055.
- Acyl-[acyl-carrier protein] <=> Acyl phosphate. Acyl-[acyl-carrier protein] + Orthophosphate <=> Acyl phosphate + Acyl-carrier protein (R12240, EC 2.3.1.274). Catalysed by phosphate acyltransferase: plsX (EIM92_18050).
- (R)-Lipoate <=> Lipoylprotein. ATP + (R)-Lipoate + Glycine cleavage system H <=> Lipoylprotein + AMP + Diphosphate (R12433, EC 6.3.1.20). Catalysed by lipoate---protein ligase: EIM92_20645.
- Dihydrolipoate <=> Dihydrolipoyl-AMP. ATP + Dihydrolipoate <=> Dihydrolipoyl-AMP + Diphosphate (R12434). Catalysed by lipoate---protein ligase: EIM92_20645.
- Daidzin <=> Daidzein. Daidzin + H2O <=> Daidzein + beta-D-Glucose (R13051, EC 3.2.1.21). Catalysed by beta-glucosidase: EIM92_02565, EIM92_03030, EIM92_11750, EIM92_22775, EIM92_22790, EIM92_22795; beta-glucosidase: EIM92_09125.
- Acyl-[acyl-carrier protein] + Malonyl-[acyl-carrier protein] <=> 3-Oxoacyl-[acyl-carrier protein] + CO2 + Acyl-carrier protein (R02768, EC 2.3.1.179). Catalysed by 3-oxoacyl-[acyl-carrier-protein] synthase II: fabF.

Other genes on the map:
- atpB (EIM92_06340): ATP synthase F0 subunit A [K02108]
- EIM92_06345: F0F1 ATP synthase subunit C [K02110]
- atpA (EIM92_06360): F0F1 ATP synthase subunit alpha [K02111; EC 7.1.2.2, 7.2.2.1]
- atpD (EIM92_06370): F0F1 ATP synthase subunit beta [K02112; EC 7.1.2.2, 7.2.2.1]
- EIM92_06355: F0F1 ATP synthase subunit delta [K02113]
- EIM92_06375: F0F1 ATP synthase subunit epsilon [K02114]
- EIM92_06365: F0F1 ATP synthase subunit gamma [K02115]
- ctaD (EIM92_00725): cytochrome c oxidase subunit I [K02274; EC 7.1.1.9]
- coxB (EIM92_00730): cytochrome c oxidase subunit II [K02275; EC 7.1.1.9]
- EIM92_20230: cytochrome C oxidase subunit II [K02275; EC 7.1.1.9]
- EIM92_00720: cytochrome (ubi)quinol oxidase subunit III [K02276; EC 7.1.1.9]
- EIM92_00715: cytochrome C oxidase subunit IV [K02277; EC 7.1.1.9]
- nagB (EIM92_21005): glucosamine-6-phosphate deaminase [K02564; EC 3.5.99.6]
- EIM92_13035: carboxypeptidase [K03693]
- EIM92_00835: NAD(P)/FAD-dependent oxidoreductase [K03885; EC 1.6.5.9]
- EIM92_08795: NAD(P)/FAD-dependent oxidoreductase [K03885; EC 1.6.5.9]
- EIM92_08845: NAD(P)/FAD-dependent oxidoreductase [K03885; EC 1.6.5.9]
- EIM92_14345: ubiquinol-cytochrome c reductase iron-sulfur subunit [K03886; EC 7.1.1.8]
- EIM92_14350: cytochrome b6 [K03887; EC 7.1.1.8]
- EIM92_14355: c-type cytochrome [K03888; EC 7.1.1.8]
- EIM92_04245: D-alanyl-D-alanine carboxypeptidase [K07258; EC 3.4.16.4]
- EIM92_13820: D-alanyl-D-alanine carboxypeptidase [K07258; EC 3.4.16.4]
- EIM92_14010: D-alanyl-D-alanine carboxypeptidase [K07258; EC 3.4.16.4]
- EIM92_17220: D-alanyl-D-alanine carboxypeptidase [K07258; EC 3.4.16.4]
- EIM92_06130: D-alanyl-D-alanine carboxypeptidase family protein [K07260; EC 3.4.17.14]
- EIM92_12560: stage V sporulation protein D [K08384]
- EIM92_12555: PASTA domain-containing protein [K08724]
- EIM92_15315: PBP1A family penicillin-binding protein [K12555; EC 2.4.99.28, 3.4.16.4]
- EIM92_12875: DoxX family protein [K16937; EC 1.8.5.2]
- EIM92_23320: DoxX family membrane protein [K16937; EC 1.8.5.2]
- EIM92_04125: PBP1A family penicillin-binding protein [K21464; EC 2.4.99.28, 3.4.16.4]

Modules complete in this genome:
- Lysine biosynthesis, DAP dehydrogenase pathway, aspartate => lysine (M00526)
- Lysine biosynthesis, DAP aminotransferase pathway, aspartate => lysine (M00527)
- Valine/isoleucine biosynthesis, pyruvate => valine / 2-oxobutanoate => isoleucine (M00019)
- Serine biosynthesis, glycerate-3P => serine (M00020)
- Cysteine biosynthesis, serine => cysteine (M00021)
- Shikimate pathway, phosphoenolpyruvate + erythrose-4P => chorismate (M00022)
- Riboflavin biosynthesis, plants and bacteria, GTP => riboflavin/FMN/FAD (M00125)
- Tetrahydrofolate biosynthesis, GTP => THF (M00126)
- C10-C20 isoprenoid biosynthesis, bacteria (M00364)
- Histidine biosynthesis, PRPP => histidine (M00026)
- Ornithine biosynthesis, glutamate => ornithine (M00028)
- De novo purine biosynthesis, PRPP + glutamine => IMP (M00048)
- Adenine ribonucleotide biosynthesis, IMP => ADP,ATP (M00049)
- Guanine ribonucleotide biosynthesis, IMP => GDP,GTP (M00050)
- Pyrimidine ribonucleotide biosynthesis, UMP => UDP/UTP,CDP/CTP (M00052)
- Deoxyribonucleotide biosynthesis, ADP/GDP/CDP/UDP => dATP/dGTP/dCTP/dUTP (M00053)
- Methionine salvage pathway (M00034)
- Polyamine biosynthesis, arginine => agmatine => putrescine => spermidine (M00133)
- Citrate cycle, first carbon oxidation, oxaloacetate => 2-oxoglutarate (M00010)
- Citrate cycle, second carbon oxidation, 2-oxoglutarate => oxaloacetate (M00011)
- Glycolysis, core module involving three-carbon compounds (M00002)
- PRPP biosynthesis, ribose-5P => PRPP (M00005)
- Pentose phosphate pathway, oxidative phase, glucose-6P => ribulose-5P (M00006)
- Glycolysis (Embden-Meyerhof pathway), glucose => pyruvate (M00001)
- NAD biosynthesis, aspartate => quinolinate => NAD (M00115)
- Pantothenate biosynthesis, valine/L-aspartate => pantothenate (M00119)
- Citrate cycle (TCA cycle, Krebs cycle) (M00009)
- Proline biosynthesis, glutamate => proline (M00015)
- Methionine biosynthesis, aspartate => homoserine => methionine (M00017)
- Threonine biosynthesis, aspartate => homoserine => threonine (M00018)
- Coenzyme A biosynthesis, pantothenate => CoA (M00120)
- Cobalamin biosynthesis, cobyrinate a,c-diamide => cobalamin (M00122)
- C5 isoprenoid biosynthesis, non-mevalonate pathway (M00096)
- Cytochrome bc1 complex respiratory unit (M00151)
- Cytochrome c oxidase, prokaryotes (M00155)
- UDP-Glc biosynthesis, Glc => UDP-Glc (M00549)
- Galactose degradation, Leloir pathway, galactose => alpha-D-glucose-1P (M00632)
- Cytochrome aa3-600 menaquinol oxidase (M00416)
- UDP-Gal biosynthesis, Gal => UDP-Gal (M00554)
- Isoleucine biosynthesis, threonine => 2-oxobutanoate => isoleucine (M00570)
- Galacturonate degradation, bacteria, galacturonate => pyruvate + glyceraldehyde-3P (M00631)
- Phosphate acetyltransferase-acetate kinase pathway, acetyl-CoA => acetate (M00579)
- Leucine biosynthesis, 2-oxoisovalerate => 2-oxoisocaproate (M00432)
- Fatty acid biosynthesis, initiation (M00082)
- Fatty acid biosynthesis, elongation (M00083)
- CAM (Crassulacean acid metabolism), dark (M00168)
- Pyruvate oxidation, pyruvate => acetyl-CoA (M00307)
- Phosphatidylethanolamine (PE) biosynthesis, PA => PS => PE (M00093)
- Arginine biosynthesis, ornithine => arginine (M00844)
- dTDP-L-Rha biosynthesis, Glc-1P => dTDP-L-Rha (M00793)
- Glycogen biosynthesis, glucose-1P => glycogen/starch (M00854)
- Lipoic acid biosynthesis, plants and bacteria, octanoyl-ACP => dihydrolipoyl-E2/H (M00881)
- Molybdenum cofactor biosynthesis, GTP => molybdenum cofactor (M00880)
- Pyrimidine deoxyribonucleotide biosynthesis, UDP => dTTP (M00938)
- Heme biosynthesis, bacteria, glutamyl-tRNA => coproporphyrin III => heme (M00926)
- UDP-GlcNAc biosynthesis, prokaryotes, Fru-6P => UDP-GlcNAc (M00909)
- Pyridoxal phosphate biosynthesis, R5P + glyceraldehyde-3P + glutamine => pyridoxal-P (M00916)
- Thiamine salvage pathway, HMP/HET => TMP (M00899)
- UDP-MurNAc biosynthesis, Fru-6P => UDP-MurNAc (M00995)
- PreQ1 biosynthesis, GTP => 7-Aminomethyl-7-deazaguanine (M00988)
- UDP-Galf biosynthesis, UDP-Glc => UDP-Galf (M01004)

Related pathways:
- Glycolysis / Gluconeogenesis; Citrate cycle (TCA cycle); Pentose phosphate pathway; Pentose and glucuronate interconversions; Fructose and mannose metabolism; Galactose metabolism; Ascorbate and aldarate metabolism; Fatty acid biosynthesis; Fatty acid degradation; Ubiquinone and other terpenoid-quinone biosynthesis; Oxidative phosphorylation; Arginine biosynthesis; Purine metabolism; Pyrimidine metabolism; Alanine, aspartate and glutamate metabolism; Glycine, serine and threonine metabolism; Monobactam biosynthesis; Cysteine and methionine metabolism; Valine, leucine and isoleucine degradation; Valine, leucine and isoleucine biosynthesis; Lysine biosynthesis; Lysine degradation; Arginine and proline metabolism; Carbapenem biosynthesis; Histidine metabolism; Tyrosine metabolism; Phenylalanine metabolism; Benzoate degradation; Tryptophan metabolism; Phenylalanine, tyrosine and tryptophan biosynthesis; Novobiocin biosynthesis; beta-Alanine metabolism; Taurine and hypotaurine metabolism; Selenocompound metabolism; Cyanoamino acid metabolism; D-Amino acid metabolism; Glutathione metabolism; Starch and sucrose metabolism; Other glycan degradation; Other types of O-glycan biosynthesis; Mannose type O-glycan biosynthesis; Amino sugar and nucleotide sugar metabolism; Streptomycin biosynthesis; Polyketide sugar unit biosynthesis; Acarbose and validamycin biosynthesis; O-Antigen nucleotide sugar biosynthesis; O-Antigen repeat unit biosynthesis; Exopolysaccharide biosynthesis; Peptidoglycan biosynthesis; Teichoic acid biosynthesis; Glycerolipid metabolism; Inositol phosphate metabolism; Glycerophospholipid metabolism; Sphingolipid metabolism; Pyruvate metabolism; Xylene degradation; Chloroalkane and chloroalkene degradation; Naphthalene degradation; Aminobenzoate degradation; Glyoxylate and dicarboxylate metabolism; Propanoate metabolism; Styrene degradation; Butanoate metabolism; C5-Branched dibasic acid metabolism; One carbon pool by folate; Methane metabolism; Carbon fixation by Calvin cycle; Other carbon fixation pathways; Thiamine metabolism; Riboflavin metabolism; Vitamin B6 metabolism; Nicotinate and nicotinamide metabolism; Pantothenate and CoA biosynthesis; Biotin metabolism; Lipoic acid metabolism; Folate biosynthesis; Porphyrin metabolism; Terpenoid backbone biosynthesis; Nitrogen metabolism; Sulfur metabolism; Degradation of flavonoids; Biosynthesis of various antibiotics; Biosynthesis of various plant secondary metabolites; Biosynthesis of siderophore group nonribosomal peptides
